One subsystem of AGORA2 Eubacterium rectale ERR1022482, a genome-scale metabolic model of Eubacterium rectale ERR1022482, version 2.01: 9 reactions and 5 genes.

1. acetyl-CoA C-acyltransferase (butanoyl-CoA) (r), EC 2.3.1.16
   Acetyl-CoA + Butanoyl-CoA <=> 3-Oxohexanoyl-CoA + CoA  (cytosol)
   Genes: ERR1022482.contigs.RAST.CDS.3382 or ERR1022482.contigs.RAST.CDS.3382

2. acetyl-CoA C-acyltransferase (hexanoyl-CoA) (r), EC 2.3.1.16
   Acetyl-CoA + Hexanoyl-CoA (n-C6:0CoA) <=> 3-Oxooctanoyl-CoA + CoA  (cytosol)
   Genes: ERR1022482.contigs.RAST.CDS.3382

3. acetyl-CoA C-acyltransferase (octanoyl-CoA) (r), EC 2.3.1.16
   Acetyl-CoA + Octanoyl-CoA (n-C8:0CoA) <=> 3-Oxodecanoyl-CoA + CoA  (cytosol)
   Genes: ERR1022482.contigs.RAST.CDS.3382

4. acetyl-CoA C-acyltransferase (decanoyl-CoA) (r), EC 2.3.1.16
   Acetyl-CoA + Decanoyl-CoA (n-C10:0CoA) <=> 3-Oxododecanoyl-CoA + CoA  (cytosol)
   Genes: ERR1022482.contigs.RAST.CDS.3382

5. acetyl-CoA C-acyltransferase (dodecanoyl-CoA) (r), EC 2.3.1.16
   Acetyl-CoA + Dodecanoyl-CoA (n-C12:0CoA) <=> 3-Oxotetradecanoyl-CoA + CoA  (cytosol)
   Genes: ERR1022482.contigs.RAST.CDS.3382

6. acetyl-CoA C-acyltransferase (tetradecanoyl-CoA) (r), EC 2.3.1.16
   Acetyl-CoA + Tetradecanoyl-CoA (n-C14:0CoA) <=> 3-oxopalmitoyl-CoA(4-) + CoA  (cytosol)
   Genes: ERR1022482.contigs.RAST.CDS.3382

7. Acetyl Coenzyme A Carboxylase, EC 6.4.1.2
   Acetyl-CoA + ATP + Bicarbonate => ADP + H+ + Malonyl-CoA + phosphate  (cytosol)
   Genes: ERR1022482.contigs.RAST.CDS.2854

8. Malonyl Coenzyme A-Acp Transacylase, EC 2.3.1.85
   acyl carrier protein + Malonyl-CoA <=> CoA + Malonyl-[acyl-carrier protein]  (cytosol)
   Genes: ERR1022482.contigs.RAST.CDS.744

9. Acetyl Coenzyme A Acp Transacylase, EC 2.3.1.38
   acyl carrier protein + Acetyl-CoA <=> Acetyl-ACP + CoA  (cytosol)
   Genes: ERR1022482.contigs.RAST.CDS.746 and ERR1022482.contigs.RAST.CDS.750

Genes: ERR1022482.contigs.RAST.CDS.3382, ERR1022482.contigs.RAST.CDS.2854, ERR1022482.contigs.RAST.CDS.746, ERR1022482.contigs.RAST.CDS.750, ERR1022482.contigs.RAST.CDS.744

Subsystem: Fatty acid oxidation